# Biosynthesis of unsaturated fatty acids - Ectopseudomonas mendocina NK-01
KEGG pathway pmk01040
Organism: Ectopseudomonas mendocina NK-01 (Prokaryotes > Bacteria > other Gammaproteobacteria > Ectopseudomonas)
The steps and any description are KEGG's general ones. This genome's genes are matched to them by orthology.
Class: Metabolism > Lipid metabolism

Reactions:
Palmitoyl-CoA => Hexadecanoic acid. Palmitoyl-CoA + H2O <=> CoA + Hexadecanoic acid (R01274, EC 3.1.2.2, 3.1.2.20, 3.1.2.-). Catalysed by acyl-CoA thioesterase I: MDS_2667; acyl-CoA thioesterase II: MDS_4036; acyl-CoA thioesterase: MDS_0107.
Stearoyl-CoA => Oleoyl-CoA. Stearoyl-CoA + 2 Ferrocytochrome b5 + Oxygen + 2 H+ <=> Oleoyl-CoA + 2 Ferricytochrome b5 + 2 H2O (R02222, EC 1.14.19.1). Catalysed by stearoyl-CoA desaturase (Delta-9 desaturase): MDS_4619.
Links Stearoyl-CoA and Oleoyl-CoA. Stearoyl-CoA + NADPH + H+ + Oxygen <=> Oleoyl-CoA + NADP+ + 2 H2O (R12048, EC 1.14.19.-). Catalysed by NADPH-dependent stearoyl-CoA 9-desaturase: MDS_0755; stearoyl-CoA 9-desaturase NADPH oxidoreductase: MDS_0754.
Palmitoyl-CoA => Palmitoleoyl-CoA. Palmitoyl-CoA + 2 Ferrocytochrome b5 + Oxygen + 2 H+ <=> Palmitoleoyl-CoA + 2 Ferricytochrome b5 + 2 H2O (R12173, EC 1.14.19.1). Catalysed by stearoyl-CoA desaturase (Delta-9 desaturase): MDS_4619.
